Cardiolipin Biosynthesis CL(12:0/14:1(11Z)/16:0/18:0) (PW006417)

Organism: Saccharomyces cerevisiae S288C
Source: YMDB

Reactions of these enzymes among the pathway's metabolites
1. PA(12:0/14:1(11Z)) + Hydrogen Ion + Cytidine triphosphate => Pyrophosphate + CDP-DG(12:0/14:1(11Z)); enzyme: Phosphatidate cytidylyltransferase (CDS1), Phosphatidate cytidylyltransferase, mitochondrial (TAM41)
2. CDP-DG(12:0/14:1(11Z)) + Glycerol 3-phosphate => PGP(16:0/16:0) + Hydrogen Ion + Cytidine monophosphate; enzyme: CDP-diacylglycerol--glycerol-3-phosphate 3-phosphatidyltransferase (PGS1)
3. PGP(16:0/16:0) + water => phosphate + PG(16:0/16:0); enzyme: Phosphatidylglycerophosphatase GEP4, mitochondrial (GEP4)
4. PG(16:0/16:0) + CDP-DG(16:0/18:0) => Cytidine monophosphate + Hydrogen Ion + CL(12:0/14:1(11Z)/16:0/18:0); enzyme: Cardiolipin synthase (CRD1)
5. CL(12:0/14:1(11Z)/16:0/18:0) => 1-MLCL(0:0/16:0/16:0/16:0); enzyme: Cld1p (N1P9W4)
6. 2-MLCL(16:0/16:0/16:0/0:0) => CL(12:0/14:1(11Z)/16:0/18:0); enzyme: Taz1p (N1NWI7)

Proteins
Probable 1-acyl-sn-glycerol-3-phosphate acyltransferase (SLC1, YDL052C, P33333); Glycerol-3-phosphate O-acyltransferase 1 (GPT1, YBL011W, P32784); Glycerol-3-phosphate O-acyltransferase 2 (GPT2, YKR067W, P36148); Lysophospholipid acyltransferase (ALE1, YOR175C, Q08548); CDP-diacylglycerol--glycerol-3-phosphate 3-phosphatidyltransferase (PGS1, YCL004W, P25578); Phosphatidate cytidylyltransferase (CDS1, YBR029C, P38221); Cardiolipin synthase (CRD1, YDL142C, Q07560); Lipase 5 (TGL5, YOR081C, Q12043); Lipase 4 (TGL4, YKR089C, P36165); Phosphatidylglycerophosphatase GEP4, mitochondrial (GEP4, YHR100C, P38812); Taz1p (N1NWI7); Cld1p (N1P9W4); Mitochondrial distribution and morphology protein 35 (MDM35, YKL053C-A, O60200); Mitochondrial distribution and morphology protein 10 (MDM10, YAL010C, P18409); Maintenance of mitochondrial morphology protein 1 (MMM1, YLL006W, P41800); Mitochondrial distribution and morphology protein 34 (MDM34, YGL219C, P53083); Phosphatidate cytidylyltransferase, mitochondrial (TAM41, YGR046W, P53230); Protein UPS1, mitochondrial (UPS1, YLR193C, Q05776); Lysophosphatidic acid:oleoyl-CoA acyltransferase 1 (LOA1, YPR139C, Q06508); Mitochondrial distribution and morphology protein 12 (MDM12, YOL009C, Q92328)

Metabolites
Coenzyme A; Glycerol 3-phosphate; Pyrophosphate; LPA(16:0/0:0); Cytidine triphosphate; Palmityl-CoA; Dihydroxyacetone phosphate; Cytidine monophosphate; NADPH; NADP; hexadec-2-enoyl-CoA; palmitoyl-CoA; hydron; water; phosphate; PA(16:0/16:1(9Z)); CL(12:0/14:1(11Z)/16:0/18:0); 1-MLCL(0:0/16:0/16:0/16:0); 2-MLCL(16:0/16:0/16:0/0:0); CDP-DG(12:0/14:1(11Z)); CDP-DG(16:0/18:0); PA(12:0/14:1(11Z)); PGP(16:0/16:0); PG(16:0/16:0); Glycerone phosphate